Biotin metabolism in Neisseria meningitidis serogroup B (strain alpha710)
Subsystem of Path2Models BMID000000142328, a genome-scale metabolic model of Neisseria meningitidis serogroup B (strain alpha710). It holds 15 reactions and 12 genes.
The model assigns no subsystems; reactions are grouped by the KEGG pathway of their KEGG reaction, so a group may be only a fragment of its pathway. Arrows are two-way because the pipeline did not curate directions.

1. 7,8-Diaminononanoate:carbon-dioxide cyclo-ligase (MNXR1455_i), EC 6.3.3.3
   3 H(+) + dethiobiotin(1-) + ADP + phosphate ⇌ 7,8-diaminononanoate cation + CO(2) + ATP  (intracellular)
   Genes: NMBB_0829

2. 6-Carboxyhexanoyl-CoA:L-alanine C-carboxyhexanoyltransferase (decarboxylating) (MNXR733_i), EC 2.3.1.47
   H(+) + L-alanine zwitterion + pimeloyl-CoA(5-) ⇌ 8-amino-7-oxononanoic acid zwitterion + CoA + CO(2)  (intracellular)
   Genes: NMBB_0526

3. S-Adenosyl-L-methionine:8-amino-7-oxononanoate aminotransferase (MNXR700_i), EC 2.6.1.62
   8-amino-7-oxononanoic acid zwitterion + S-adenosyl-L-methionine ⇌ 7,8-diaminononanoate cation + S-adenosyl-4-methylthio-2-oxobutanoate  (intracellular)
   Genes: NMBB_0828

4. RXN-11484.c (MNXR61376_i), EC 2.3.1.47
   8-amino-7-oxononanoic acid zwitterion + CO(2) + holo-[acyl-carrier protein] ⇌ Pimelyl-[acyl-carrier protein] + L-alanine zwitterion  (intracellular)
   Genes: NMBB_0526

5. pimelyl-[acyl-carrier protein] methyl ester hydrolase (MNXR9407_i), EC 3.1.1.85
   Pimelyl-[acyl-carrier protein] + methanol ⇌ Pimelyl-[acyl-carrier protein] methyl ester + H2O  (intracellular)
   Genes: NMBB_0295 or NMBB_0527

6. pimelyl-[acyl-carrier protein]-methyl-ester:NADP+ oxidoreductase (MNXR61374_i), EC 1.3.1.10
   H(+) + NADPH + Enoylpimeloyl-[acp] methyl ester ⇌ Pimelyl-[acyl-carrier protein] methyl ester + NADP(+)  (intracellular)
   Genes: NMBB_0375

7. 3-hydroxyglutaryl-[acp]-methyl-ester:NADP+ oxidoreductase (MNXR61368_i), EC 1.1.1.100
   H(+) + NADPH + 3-Ketoglutaryl-[acp] methyl ester ⇌ NADP(+) + 3-Hydroxyglutaryl-[acp] methyl ester  (intracellular)
   Genes: NMBB_2191

8. 3-hydroxyglutaryl-[acp]-methyl-ester hydro-lyase (MNXR61369_i), EC 4.2.1.59
   H2O + Enoylglutaryl-[acp] methyl ester ⇌ 3-Hydroxyglutaryl-[acp] methyl ester  (intracellular)
   Genes: NMBB_0187

9. glutaryl-[acp]-methyl-ester:NADP+ oxidoreductase (MNXR61370_i), EC 1.3.1.10
   H(+) + NADPH + Enoylglutaryl-[acp] methyl ester ⇌ NADP(+) + Glutaryl-[acp] methyl ester  (intracellular)
   Genes: NMBB_0375

10. glutaryl-[acp]-methyl-ester:malonyl-[acyl-carrier protein] C-acyltransferase (decarboxylating) (MNXR61371_i), EC 2.3.1.179, 2.3.1.41
   CO(2) + holo-[acyl-carrier protein] + 3-Ketopimeloyl-[acp] methyl ester ⇌ carboxyacetyl-[acyl-carrier protein] + Glutaryl-[acp] methyl ester  (intracellular)
   Genes: NMBB_0240 or NMBB_1955

11. S-adenosyl-L-methionine:malonyl-CoA O-methyltransferase (MNXR61181_i), EC 2.1.1.197
   H(+) + S-adenosyl-L-homocysteine + Malonyl-[acp] methyl ester ⇌ S-adenosyl-L-methionine + carboxyacetyl-[acyl-carrier protein]  (intracellular)
   Genes: NMBB_0528

12. dethiobiotin:sulfur sulfurtransferase (MNXR59220_i), EC 2.8.1.6
   2 H(+) + dethiobiotin(1-) + 2 S-adenosyl-L-methionine + 2 e(-) + a sulfur acceptor ⇌ biotin + 2 5'-deoxyadenosine + 2 L-methionine zwitterion  (intracellular)
   Genes: NMBB_1272

13. malonyl-[acyl-carrier protein]-methyl-ester:malonyl-[acyl-carrier protein] C-acyltransferase (MNXR61367_i), EC 2.3.1.179, 2.3.1.41
   CO(2) + holo-[acyl-carrier protein] + 3-Ketoglutaryl-[acp] methyl ester ⇌ carboxyacetyl-[acyl-carrier protein] + Malonyl-[acp] methyl ester  (intracellular)
   Genes: NMBB_0240 or NMBB_1955

14. 3-hydroxypimeloyl-[acp]-methyl-ester:NADP+ oxidoreductase (MNXR61372_i), EC 1.1.1.100
   H(+) + NADPH + 3-Ketopimeloyl-[acp] methyl ester ⇌ NADP(+) + 3-Hydroxypimeloyl-[acp] methyl ester  (intracellular)
   Genes: NMBB_2191

15. 3-hydroxypimeloyl-[acp]-methyl-ester hydro-lyase (MNXR61373_i), EC 4.2.1.59
   H2O + Enoylpimeloyl-[acp] methyl ester ⇌ 3-Hydroxypimeloyl-[acp] methyl ester  (intracellular)
   Genes: NMBB_0187